KBase model GCF_000331995.1: Propanoate metabolism
Organism: Thermoclostridium stercorarium subsp. stercorarium DSM 8532
3 reactions and 4 genes.
The model file names no subsystems; reactions are grouped by the subsystem or pathway that their identifiers have in BiGG, VMH, KEGG or MetaCyc, so a group may be only a fragment of its pathway.

1. glycerone-phosphate phosphate-lyase (methylglyoxal-forming) (rxn00748_c0), EC 4.2.3.3
   Glycerone-phosphate -> Phosphate + 2-Oxopropanal  (cytosol)
   Genes: CST_RS01575 and CST_RS00370

2. propanoyl-CoA:phosphate propanoyltransferase (rxn00670_c0), EC 2.3.1.-, 2.3.1.222, 2.3.1.8
   Phosphate + Propionyl-CoA <-> CoA + Propionyl phosphate  (cytosol)
   Genes: CST_RS06070

3. ATP:propanoate phosphotransferase (rxn00985_c0), EC 2.7.2.1, 2.7.2.15
   ATP + Propionate <-> ADP + Propionyl phosphate  (cytosol)
   Genes: CST_RS06075

Genes: CST_RS01575, CST_RS00370, CST_RS06070, CST_RS06075